Phenylalanine, tyrosine and tryptophan biosynthesis in an organism or community that the file does not name
Subsystem of iMF721_SMBL3FBC2 (mfondi/CDKL5_recombinant_production), a genome-scale metabolic model of an organism or community that the file does not name. It holds 18 reactions and 16 genes.
The model file names no subsystems; reactions are grouped by the subsystem or pathway that their identifiers have in BiGG, VMH, KEGG or MetaCyc, so a group may be only a fragment of its pathway.

- H2O + Phosphoenolpyruvate + D-Erythrose4-phosphate → Phosphate + H+ + DAHP in the cytosol. Phosphoenolpyruvate:D-erythrose-4-phosphate (EC 4.1.2.15), encoded by PSHA_RS17530.
- DAHP → Phosphate + H+ + 5-Dehydroquinate in the cytosol. 2-Dehydro-3-deoxy-D-arabino-heptonate 7-phosphate phosphate-lyase (EC 4.2.3.4), encoded by PSHA_RS13355.
- 5-Dehydroquinate ⇌ H2O + 3-Dehydroshikimate in the cytosol. 3-Dehydroquinate hydro-lyase (EC 4.2.1.10), encoded by PSHA_RS01310.
- NADP + Shikimate ⇌ NADPH + H+ + 3-Dehydroshikimate in the cytosol. Shikimate:NADP+ 5-oxidoreductase (EC 1.1.1.282), encoded by PSHA_RS00155.
- ATP + Shikimate → ADP + 3-phosphoshikimate in the cytosol. ATP:shikimate 3-phosphotransferase (EC 2.7.1.71), encoded by PSHA_RS13360.
- Phosphoenolpyruvate + 3-phosphoshikimate ⇌ Phosphate + H+ + 5-O--1-Carboxyvinyl-3-phosphoshikimate in the cytosol. Phosphoenolpyruvate:3-phosphoshikimate (EC 2.5.1.19), encoded by PSHA_RS07005.
- 5-O--1-Carboxyvinyl-3-phosphoshikimate → Phosphate + H+ + Chorismate in the cytosol. 5-O-(1-Carboxyvinyl)-3-phosphoshikimate phosphate-lyase (EC 4.2.3.5), encoded by PSHA_RS04795.
- L-Glutamine + Chorismate → Pyruvate + L-Glutamate + H+ + Anthranilate in the cytosol. Chorismate pyruvate-lyase (amino-accepting) (EC 4.1.3.27), encoded by PSHA_RS06375 and PSHA_RS06370.
- PPi + N-5-phosphoribosyl-anthranilate ⇌ Anthranilate + PRPP in the cytosol. N-(5-Phospho-D-ribosyl)anthranilate:pyrophosphate (EC 2.4.2.18), encoded by PSHA_RS06365.
- NH3 + Chorismate → H2O + Pyruvate + H+ + Anthranilate in the cytosol. Chorismate pyruvate-lyase (amino-accepting) (EC 4.1.3.27), encoded by PSHA_RS06375 and PSHA_RS06370.
- Chorismate ⇌ Prephenate in the cytosol. Chorismate pyruvatemutase (EC 5.4.99.5), encoded by AUTOCOMPLETION.
- NADP + Prephenate → NADPH + CO2 + p-hydroxyphenylpyruvate in the cytosol. Prephenate:NADP+ oxidoreductase(decarboxylating) (EC 1.3.1.13), encoded by PSHA_RS04625.
- H+ + Prephenate → H2O + CO2 + Phenylpyruvate in the cytosol. Prephenate hydro-lyase (decarboxylating) (EC 4.2.1.91), encoded by PSHA_RS04630.
- NAD + Prephenate → NADH + CO2 + p-hydroxyphenylpyruvate in the cytosol. Prephenate:NAD+ oxidoreductase(decarboxylating) (EC 1.3.1.43), encoded by PSHA_RS04625.
- N-5-phosphoribosyl-anthranilate ⇌ 1-(2-carboxyphenylamino)-1-deoxyribulose 5-phosphate in the cytosol. N-(5-Phospho-beta-D-ribosyl)anthranilate ketol-isomerase (EC 5.3.1.24), encoded by PSHA_RS06360.
- H+ + 1-(2-carboxyphenylamino)-1-deoxyribulose 5-phosphate → H2O + CO2 + Indoleglycerol phosphate in the cytosol. 1-(2-Carboxyphenylamino)-1-deoxy-D-ribulose-5-phosphate (EC 4.1.1.48), encoded by PSHA_RS06360.
- Indoleglycerol phosphate ⇌ Glyceraldehyde3-phosphate + indol in the cytosol. (1S,2R)-1-C-(indol-3-yl)glycerol 3-phosphate (EC 4.2.1.20), encoded by PSHA_RS06355 and PSHA_RS06350.
- L-Serine + indol ⇌ H2O + L-Tryptophan in the cytosol. L-Serine hydro-lyase (adding indoleglycerol-phosphate) (EC 4.2.1.122, 4.2.1.20), encoded by PSHA_RS06355 and PSHA_RS06350.